# De Novo Triacylglycerol Biosynthesis TG(19:0/21:0/i-17:0) (SMP0101635, PW102675)

Organism: Mus musculus
Category: Metabolic

## Description
A triglyceride (TG, triacylglycerol, TAG, or triacylglyceride) is an ester derived from glycerol and three fatty acids. Triglycerides are the main constituents of body fat in humans and other animals, as well as vegetable fat. They are also present in the blood to enable the bidirectional transference of adipose fat and blood glucose from the liver, and are a major component of human skin oils (Wikipedia). De novo biosynthesis of triglycerides is also known as the phosphatidic acid pathway, and it is mainly associated with the liver and adipose tissue. All membrane-localized enzymes are coloured dark green in the image. First, dihydroxyacetone phosphate (or glycerone phosphate) from glycolysis is used by the cytosolic enzyme glycerol-3-phosphate dehydrogenase [NAD(+)] to synthesize sn-glycerol 3-phosphate. Second, the mitochondrial outer membrane enzyme glycerol-3-phosphate acyltransferase esterifies an acyl-group to the sn-1 position of sn-glycerol 3-phosphate to form 1-acyl-sn-glycerol 3-phosphate (lysophosphatidic acid or LPA). The next three steps are localized to the endoplasmic reticulum membrane. The enzyme 1-acyl-sn-glycerol-3-phosphate acyltransferase converts LPA into phosphatidic acid (1,2-diacyl-sn-glycerol 3-phosphate) by esterifying an acyl-group to the sn-2 position of the glycerol backbone. Next, magnesium-dependent phosphatidate phosphatase catalyzes the conversion of phosphatidic acid into diacylglycerol. Last, the enzyme diacylglycerol O-acyltransferase synthesizes triacylglycerol from diacylglycerol and a fatty acyl-CoA.

## Proteins
Diacylglycerol O-acyltransferase 1 (Dgat1, Q9Z2A7); Glycerol-3-phosphate acyltransferase 1, mitochondrial (Gpam, Q61586); Phosphatidate phosphatase LPIN1 (Lpin1, Q91ZP3); 1-acyl-sn-glycerol-3-phosphate acyltransferase beta (Agpat2, Q8K3K7); Glycerol-3-phosphate dehydrogenase [NAD(+)], cytoplasmic (Gpd1, P13707)

## Metabolites
Coenzyme A; DG(19:0/21:0/0:0); Dihydroxyacetone phosphate; Glycerol 3-phosphate; Heneicosanoyl-CoA; Hydrogen Ion; Isoheptadecanoyl-CoA; LPA(19:0/0:0); NAD; NADH; Nonadecanoyl-CoA; PA(19:0/21:0); Phosphate; TG(19:0/21:0/i-17:0); Water

## Reactions and transport
1. NADH + Dihydroxyacetone phosphate + Hydrogen Ion => NAD + Glycerol 3-phosphate; catalyst: Glycerol-3-phosphate dehydrogenase [NAD(+)], cytoplasmic (Gpd1)
2. Nonadecanoyl-CoA + Glycerol 3-phosphate => Coenzyme A + LPA(19:0/0:0); catalyst: Glycerol-3-phosphate acyltransferase 1, mitochondrial (Gpam)
3. Transport: LPA(19:0/0:0) [Mitochondrial Outer Membrane] => LPA(19:0/0:0) [Endoplasmic Reticulum Membrane]
4. Heneicosanoyl-CoA + LPA(19:0/0:0) => Coenzyme A + PA(19:0/21:0); catalyst: 1-acyl-sn-glycerol-3-phosphate acyltransferase beta (Agpat2)
5. Water + PA(19:0/21:0) => DG(19:0/21:0/0:0) + Phosphate; catalyst: Phosphatidate phosphatase LPIN1 (Lpin1)
6. DG(19:0/21:0/0:0) + Isoheptadecanoyl-CoA => Coenzyme A + TG(19:0/21:0/i-17:0); catalyst: Diacylglycerol O-acyltransferase 1 (Dgat1)

## Linked pathways
Glycolysis via Dihydroxyacetone phosphate